One subsystem of AGORA2 Escherichia coli TW10828, a genome-scale metabolic model of Escherichia coli TW10828, version 2.01: 20 reactions and 11 genes.

reaction | equation | compartment | EC | gene rule | PMID
adenosylcobinamide-phosphate synthase | adenosyl-cobyric acid + 1-Aminopropan-2-ol + ATP -> Adenosyl cobinamide + ADP + H+ + phosphate | cytosol | 6.3.1.10 | 913089.3.3386.peg | -
Adenosyl cobinamide kinase | Adenosyl cobinamide + ATP -> Adenosyl cobinamide phosphate + ADP + H+ | cytosol | 2.7.1.156 | TW10828_RS0111815 | -
Adenosyl cobinamide phosphate guanyltransferase | Adenosyl cobinamide phosphate + GTP + H+ -> Adenosine-GDP-cobinamide + Diphosphate | cytosol | 2.7.1.156 | 913089.3.2322_35.peg | -
Adenosylcobalamin 5-phosphate synthase | Adenosine-GDP-cobinamide + N1-(alpha-D-ribosyl)-5,6-dimethylbenzimidazole -> Adenosylcobalamin + GMP + H+ | cytosol | 3.1.3.73 | 913089.3.2323_37.peg | -
cob(I)alamin adenosyltransferase | ATP + Cob(I)alamin + H+ <-> Adenosylcobalamin + triphosphate(5-) | cytosol | 2.5.1.17 | - | -
Cobinamide adenyltransferase | ATP + Cobinamide + H+ <-> Adenosyl cobinamide + triphosphate(5-) | cytosol | 2.5.1.17 | TW10828_RS0107175 | -
Adenosyl cobinamide kinase (GTP) | Adenosyl cobinamide + GTP -> Adenosyl cobinamide phosphate + GDP + H+ | cytosol | 2.7.1.156 | TW10828_RS0111815 | -
adenosylcobinamide-phosphate synthase | adenosyl-cobyric acid + D-1-Aminopropan-2-ol O-phosphate + ATP -> Adenosyl cobinamide phosphate + ADP + H+ + phosphate | cytosol | 6.3.1.10 | 913089.3.3386.peg | -
precorrin-4 C11-methyltransferase | S-Adenosyl-L-methionine + cobalt-precorrin 4 -> S-Adenosyl-L-homocysteine + cobalt-precorrin 5 + H+ | cytosol | 2.1.1.133 | - | -
S adenosyl L methionine precorrin 1 C methyltransferase | S-Adenosyl-L-methionine + Precorrin 1 <-> S-Adenosyl-L-homocysteine + dihydrosirohydrochlorin | cytosol | - | TW10828_RS0113190 | -
S adenosyl L methionine uroporphyrinogen III C methyltransferase | S-Adenosyl-L-methionine + Uroporphyrinogen III <-> S-Adenosyl-L-homocysteine + H+ + Precorrin 1 | cytosol | - | TW10828_RS0113190 | -
sirohydrochlorin dehydrogenase (NAD) | dihydrosirohydrochlorin + NAD+ -> H+ + NADH + sirohydrochlorin | cytosol | 1.3.1.76, 2.1.1.107 | 913089.3.2575_1_2.peg or 913089.3.2575_1_2.peg | -
sirohydrochlorin ferrochelatase | Fe2+ + sirohydrochlorin -> 3 H+ + Siroheme | cytosol | 2.1.1.107, 1.3.1.76, 4.99.1.4 | TW10828_RS0113190 | -
precorrin-5 C1-methyltransferase | S-Adenosyl-L-methionine + cobalt-precorrin 5 + H2O -> Acetaldehyde + S-Adenosyl-L-homocysteine + cobalt-precorrin 6 + H+ | cytosol | 2.1.1.- | - | -
Oxygen Independent coproporphyrinogen-III oxidase | 2 S-Adenosyl-L-methionine + Coproporphyrinogen III -> 2 CO2 + 2 5-Deoxyadenosine + 2 L-methionine + Protoporphyrinogen IX | cytosol | 1.3.99.22 | TW10828_RS0100220 | -
protoporphyrinogen oxidase (anaerobic) | 3 Fumarate + Protoporphyrinogen IX -> Protoporphyrin + 3 Succinate | cytosol | 1.3.3.4 | TW10828_RS0108585 | -
cob(II)yrinic acid a,c-diamide reductase | 2 Cob(II)yrinate a,c diamide + NADH -> 2 Cob(I)yrinate a,c diamide + H+ + NAD+ | cytosol | 1.16.8.1 | - | -
cob(I)yrinic acid a,c-diamide adenosyltransferase | ATP + Cob(I)yrinate a,c diamide + H+ -> Adenosyl cobyrinate diamide + triphosphate(5-) | cytosol | 2.5.1.17 | 913089.3.1411_29.peg | -
L threonine kinase | ATP + L-threonine -> ADP + H+ + L-Threonine O-3-phosphate | cytosol | 2.7.1.177 | - | -
alpha-ribazole 5-phosphate phosphatase | N1-(5-Phospho-alpha-D-ribosyl)-5,6-dimethylbenzimidazole + H2O -> phosphate + N1-(alpha-D-ribosyl)-5,6-dimethylbenzimidazole | cytosol | 3.1.3.- | TW10828_RS0119390 | -

Subsystem: Vitamin B12 metabolism